Exchange and demand reactions in Komagataella phaffii GS115 (part 3 of 4)
Subsystem of modelPP_BGL (edkerk/pcSecYeastSpecies), a genome-scale metabolic model of Komagataella phaffii GS115. It holds 4392 reactions.

Boundary reactions, cytoplasm, leaves the system: PFK26_no_3_fwd_complex; PFK26_no_4_fwd_complex; PGCD_no_1_fwd_complex; PGI_no_1_fwd_complex; PGI_no_1_rvs_complex; PGK_no_1_fwd_complex; PGK_no_1_rvs_complex; PGL_no_1_fwd_complex; PGL_no_2_fwd_complex; PGM_no_1_fwd_complex; PGM_no_1_rvs_complex; PGM_no_2_fwd_complex; PGM_no_2_rvs_complex; PGM_no_3_fwd_complex; PGM_no_3_rvs_complex; PGM_no_4_fwd_complex; PGM_no_4_rvs_complex; PGMT_no_1_fwd_complex; PGMT_no_1_rvs_complex; PGMT_no_2_fwd_complex; PGMT_no_2_rvs_complex; PHCDm_no_1_fwd_complex; PHETA1_no_1_fwd_complex; PHETA1_no_1_rvs_complex; PHETA1_no_2_fwd_complex; PHETA1_no_2_rvs_complex; PHETRS_no_1_fwd_complex; PHETRSm_no_1_fwd_complex; PI45BPP_PP_no_1_fwd_complex; PI45BP5P_no_1_fwd_complex; PI45BP5P_no_2_fwd_complex; PI45BP5P_no_3_fwd_complex; PIN3K_PP_no_1_fwd_complex; PIN3K_PP_no_2_fwd_complex; PINOS_PP_no_1_fwd_complex; PIt2r_no_1_fwd_complex; PIt2r_no_1_rvs_complex; PIt2r_no_2_fwd_complex; PIt2r_no_2_rvs_complex; PIt2r_no_3_fwd_complex; PIt2r_no_3_rvs_complex; PMANM_no_1_fwd_complex; PMANM_no_1_rvs_complex; PMDPHT_no_1_fwd_complex; PMEVK_no_1_fwd_complex; PMPK_no_1_fwd_complex; PMPK_no_2_fwd_complex; PNTK_no_1_fwd_complex; PPA_no_1_fwd_complex; PPA_no_2_fwd_complex; PPA_no_3_fwd_complex; PPAm_no_1_fwd_complex; PPBNGS_no_1_fwd_complex; PPCDC_no_1_fwd_complex; PPCDC_no_2_fwd_complex; PPCK_no_1_fwd_complex; PPM_no_1_fwd_complex; PPM_no_1_rvs_complex; PPND2_no_1_fwd_complex; PPNDH_no_1_fwd_complex; PPPGOm_no_1_fwd_complex; PRAGSr_no_1_fwd_complex; PRAGSr_no_1_rvs_complex; PRAIi_no_1_fwd_complex; PRAIS_no_1_fwd_complex; PRAIS_no_2_fwd_complex; PRAMPC_no_1_fwd_complex; PRASCS_no_1_fwd_complex; PRASCS_no_1_rvs_complex; PRATPP_no_1_fwd_complex; PRFGS_no_1_fwd_complex; PRMICIi_no_1_fwd_complex; PRO1xm_no_1_fwd_complex; PROTRS_no_1_fwd_complex; PROTRS_no_2_fwd_complex; PRPPS_no_1_fwd_complex; PRPPS_no_1_rvs_complex; PRPPS_no_2_fwd_complex; PRPPS_no_2_rvs_complex; PRPPS_no_3_fwd_complex; PRPPS_no_3_rvs_complex; PRPPS_no_4_fwd_complex; PRPPS_no_4_rvs_complex; PSCVTi_no_1_fwd_complex; PSERT_no_1_fwd_complex; PSP_L_no_1_fwd_complex; PSPHS_no_1_fwd_complex; PTPATi_no_1_fwd_complex; PUNP1_no_1_fwd_complex; PUNP1_no_1_rvs_complex; PUNP2_no_1_fwd_complex; PUNP2_no_1_rvs_complex; PUNP3_no_1_fwd_complex; PUNP3_no_1_rvs_complex; PUNP4_no_1_fwd_complex; PUNP4_no_1_rvs_complex; PUNP5_no_1_fwd_complex; PUNP5_no_1_rvs_complex; PUNP6_no_1_fwd_complex; PUNP6_no_1_rvs_complex; PYK_no_1_fwd_complex; PYRDC_no_1_fwd_complex; PYRDC_no_2_fwd_complex; RBFK_no_1_fwd_complex; RBFSa_no_1_fwd_complex; RBFSa_no_2_fwd_complex; RBFSb_no_1_fwd_complex; RBK_no_1_fwd_complex; RNDR1_no_1_fwd_complex; RNDR1_no_2_fwd_complex; RNDR1_no_3_fwd_complex; RNDR2_no_1_fwd_complex; RNDR2_no_2_fwd_complex; RNDR2_no_3_fwd_complex; RNDR3_no_1_fwd_complex; RNDR3_no_2_fwd_complex; RNDR4_no_1_fwd_complex; RNDR4_no_2_fwd_complex; RPE_no_1_fwd_complex; RPE_no_1_rvs_complex; RPE_no_2_fwd_complex; RPE_no_2_rvs_complex; RPI_no_1_fwd_complex; RPI_no_1_rvs_complex; RPI_no_2_fwd_complex; RPI_no_2_rvs_complex; SACCD1_no_1_fwd_complex; SACCD1_no_1_rvs_complex; SACCD2_no_1_fwd_complex; SACCD2_no_1_rvs_complex; SADT_no_1_fwd_complex; SAM24MT_no_1_fwd_complex; SBPP1er_no_1_fwd_complex; SERD_L_no_1_fwd_complex; SERD_L_no_2_fwd_complex; SERPT_no_1_fwd_complex; SERTRS_no_1_fwd_complex; SERTRS_no_2_fwd_complex; SFGTH_no_1_fwd_complex; SFGTH_no_1_rvs_complex; SHCHF_no_1_fwd_complex; SHK3D_no_1_fwd_complex; SHKK_no_1_fwd_complex; SLCBK1_no_1_fwd_complex; SLCBK2_no_1_fwd_complex; SO4ti_no_1_fwd_complex; SO4ti_no_2_fwd_complex; SPMS_no_1_fwd_complex; SPMS_no_2_fwd_complex; SPRMS_no_1_fwd_complex.

Boundary reactions, cytoplasm, leaves the system: SPRMS_no_2_fwd_complex; SQLErx_no_1_fwd_complex; SQLErx_no_2_fwd_complex; SQLErx_no_3_fwd_complex; SQLErx_no_4_fwd_complex; SQLEr_no_1_fwd_complex; SQLEr_no_2_fwd_complex; SQLS_no_1_fwd_complex; SSALy_no_1_fwd_complex; SUCCtm_no_1_fwd_complex; SUCD1m_no_1_fwd_complex; SUCD1m_no_1_rvs_complex; SUCD3_u6m_no_1_fwd_complex; SUCFUMtm_no_1_fwd_complex; SUCFUMtm_no_2_fwd_complex; SUCFUMtm_no_3_fwd_complex; SUCOASm_no_1_fwd_complex; SUCOASm_no_1_rvs_complex; SULR_no_1_fwd_complex; SULR_no_1_rvs_complex; SULR_no_2_fwd_complex; SULR_no_2_rvs_complex; TALA_no_1_fwd_complex; TALA_no_1_rvs_complex; TALA_no_2_fwd_complex; TALA_no_2_rvs_complex; TAUDO_no_1_fwd_complex; TAUDO_no_2_fwd_complex; TAUDO_no_3_fwd_complex; THFATm_no_1_fwd_complex; THFATm_no_2_fwd_complex; THFATm_no_3_fwd_complex; THFATm_no_4_fwd_complex; THFGLUS_no_1_fwd_complex; THFGLUS_no_1_rvs_complex; THFGLUS_no_2_fwd_complex; THFGLUS_no_2_rvs_complex; THRAi_no_1_fwd_complex; THRD_L_no_1_fwd_complex; THRD_L_no_2_fwd_complex; THRS_no_1_fwd_complex; THRTRS_no_1_fwd_complex; THRTRSm_no_1_fwd_complex; TKT1_no_1_fwd_complex; TKT1_no_1_rvs_complex; TKT1_no_2_fwd_complex; TKT1_no_2_rvs_complex; TKT1_no_3_fwd_complex; TKT1_no_3_rvs_complex; TKT2_no_1_fwd_complex; TKT2_no_1_rvs_complex; TKT2_no_2_fwd_complex; TKT2_no_2_rvs_complex; TKT2_no_3_fwd_complex; TKT2_no_3_rvs_complex; TMDPK_no_1_fwd_complex; TMDS_no_1_fwd_complex; TMPPP_no_1_fwd_complex; TMPPP_no_2_fwd_complex; TPI_no_1_fwd_complex; TPI_no_1_rvs_complex; TRDR_no_1_fwd_complex; TRDR_no_2_fwd_complex; TRE6PP_no_1_fwd_complex; TRE6PS_no_1_fwd_complex; TREH_no_1_fwd_complex; TRIGS_PP_no_1_fwd_complex; TRIGS_PP_no_2_fwd_complex; TRIGS_PP_no_3_fwd_complex; TRPO2_no_1_fwd_complex; TRPS1_no_1_fwd_complex; TRPS1_no_2_fwd_complex; TRPTRS_no_1_fwd_complex; TRPTRSm_no_1_fwd_complex; TYRTAi_no_1_fwd_complex; TYRTAi_no_2_fwd_complex; TYRTAi_no_3_fwd_complex; TYRTRS_no_1_fwd_complex; TYRTRSm_no_1_fwd_complex; UDPACGLP_no_1_fwd_complex; UDPACGLP_no_1_rvs_complex; UGLYCHr_no_1_fwd_complex; UGLYCHr_no_1_rvs_complex; UMPK_no_1_fwd_complex; UMPK_no_1_rvs_complex; UNK3_no_1_fwd_complex; UNK3_no_2_fwd_complex; UPP3MT_no_1_fwd_complex; UPP3S_no_1_fwd_complex; UPPDC1_no_1_fwd_complex; UPPRT_no_1_fwd_complex; UREASE_no_1_fwd_complex; UREASE_no_1_rvs_complex; URIDK2r_no_1_fwd_complex; URIDK2r_no_1_rvs_complex; URIDK2r_no_2_fwd_complex; URIDK2r_no_2_rvs_complex; URIK1_no_1_fwd_complex; URIK2_no_1_fwd_complex; VALTA_no_1_fwd_complex; VALTA_no_1_rvs_complex; VALTRS_no_1_fwd_complex; VALTRSm_no_1_fwd_complex; XYLK_no_1_fwd_complex; CCP2m_no_1_fwd_complex; CCP2m_no_2_fwd_complex; CCP2m_no_3_fwd_complex; CYOOm_no_1_fwd_complex; L_LACD2cm_no_1_fwd_complex; L_LACD2cm_no_2_fwd_complex; D_LACDcm_no_1_fwd_complex; D_LACDcm_no_2_fwd_complex; D_LACDcm_no_3_fwd_complex; D_LACDcm_no_4_fwd_complex; D_LACDcm_no_5_fwd_complex; AGTi_no_1_fwd_complex; MCITL2m_no_1_fwd_complex; AOD_no_1_fwd_complex; AOD_no_2_fwd_complex; UTPH1_no_1_fwd_complex; UTPH1_no_2_fwd_complex; ACCOACrm_no_1_fwd_complex; ACCOACrm_no_1_rvs_complex; ALCD2irm_no_1_fwd_complex; GAT1_PP_no_1_fwd_complex; GAT1_PP_no_2_fwd_complex; ALDD22x_no_1_fwd_complex; MCITSm_no_1_fwd_complex; PLD_PP_no_1_fwd_complex; LPCAT_PP_no_1_fwd_complex; PMETM_PP_no_1_fwd_complex; PMETM_PP_no_2_fwd_complex; TAGL_PP_no_1_fwd_complex; TAGL_PP_no_2_fwd_complex; TAGL_PP_no_3_fwd_complex; TAGL_PP_no_4_fwd_complex; TAGL_PP_no_5_fwd_complex; TAGL_PP_no_6_fwd_complex; PPYRDC_no_1_fwd_complex; PPYRDC_no_2_fwd_complex; PPYRDC_no_3_fwd_complex; DAS_no_1_fwd_complex; DAS_no_2_fwd_complex; EPISTAT_PP_no_1_fwd_complex; ERGSTAT_PP_no_1_fwd_complex; FECOSTAT_PP_no_1_fwd_complex; LANOSTAT_PP_no_1_fwd_complex; ZYMSTAT_PP_no_1_fwd_complex; ZYMSTESTH_PP_no_1_fwd_complex; ZYMSTESTH_PP_no_2_fwd_complex.

Boundary reactions, cytoplasm, leaves the system: DASYN_PP_no_1_fwd_complex; DASYN_PP_no_1_rvs_complex; PSERS_PP_no_1_fwd_complex; PSERDg_PP_no_1_fwd_complex; PSERDm_PP_no_1_fwd_complex; ERGSTGLCT_no_1_fwd_complex; EPISTESTH_PP_no_1_fwd_complex; EPISTESTH_PP_no_2_fwd_complex; ERGSTESTH_PP_no_1_fwd_complex; ERGSTESTH_PP_no_2_fwd_complex; FECOSTESTH_PP_no_1_fwd_complex; FECOSTESTH_PP_no_2_fwd_complex; LANOSTESTH_PP_no_1_fwd_complex; LANOSTESTH_PP_no_2_fwd_complex; 2HMHMBQMTm_no_1_fwd_complex; LALDO3_no_1_fwd_complex; LALDO3_no_2_fwd_complex; ADHAPR_PP_no_1_fwd_complex; CYSTGS_no_1_fwd_complex; PIN4K_PP_no_1_fwd_complex; PIN4K_PP_no_2_fwd_complex; MFAPS_PP_no_1_fwd_complex; MFAPS_PP_no_2_fwd_complex; PI4P5K_PP_no_1_fwd_complex; 3MOPDC_no_1_fwd_complex; SHCHD_no_1_fwd_complex; 3DH5HPBMTm_no_1_fwd_complex; 2HPMBQMTm_no_1_fwd_complex; 2HPMBQMTm_no_2_fwd_complex; 2HPMBQMTm_no_3_fwd_complex; 2HPMMBQMOm_no_1_fwd_complex; 2HPMMBQMOm_no_2_fwd_complex; HBZOPT6m_no_1_fwd_complex; 3OPHB5Hm_no_1_fwd_complex; POLYAO3_no_1_fwd_complex; ACtr_no_1_fwd_complex; ACtr_no_1_rvs_complex; PYRt_no_1_fwd_complex; ASPGLU2m_no_1_fwd_complex; ASPGLU2m_no_2_fwd_complex; GTPt2m_no_1_fwd_complex; ALAtmi_no_1_fwd_complex; COAtim_no_1_fwd_complex; UTPtm_no_1_fwd_complex; ILEtmi_no_1_fwd_complex; HISt6_no_1_fwd_complex; HISt6_no_2_fwd_complex; HISt6_no_3_fwd_complex; ILEt7_no_1_fwd_complex; ILEt7_no_2_fwd_complex; ILEt7_no_3_fwd_complex; LCYSTintv_no_1_fwd_complex; LCYSTintv_no_2_fwd_complex; LEUt7_no_1_fwd_complex; LEUt7_no_2_fwd_complex; LYSt6_no_1_fwd_complex; LYSt6_no_2_fwd_complex; LYSt6_no_3_fwd_complex; TYRt6_no_1_fwd_complex; TYRt6_no_2_fwd_complex; TYRt6_no_3_fwd_complex; TYRt7_no_1_fwd_complex; TYRt7_no_2_fwd_complex; ARGt6_no_1_fwd_complex; ASNt7_no_1_fwd_complex; ASNt7_no_2_fwd_complex; ASNt7_no_3_fwd_complex; ASPt7_no_1_fwd_complex; GLNt7_no_1_fwd_complex; GLNt7_no_2_fwd_complex; GLNt7_no_3_fwd_complex; GLNt7_no_4_fwd_complex; GTHRDabcv_no_1_fwd_complex; PIt5m_no_1_fwd_complex; PIt5m_no_1_rvs_complex; NADPH2_u6cm_no_1_fwd_complex; DABTDHR_no_1_fwd_complex; FAS1_4_no_1_fwd_complex; FAS1_6_no_1_fwd_complex; FAS1_8_no_1_fwd_complex; FAS1_10_no_1_fwd_complex; FAS1_12_no_1_fwd_complex; FAS1_14_no_1_fwd_complex; FAS1_16_no_1_fwd_complex; FAS1_18_no_1_fwd_complex; FAS2_4_no_1_fwd_complex; FAS2_6_no_1_fwd_complex; FAS2_8_no_1_fwd_complex; FAS2_10_no_1_fwd_complex; FAS2_12_no_1_fwd_complex; FAS2_14_no_1_fwd_complex; FAS2_16_no_1_fwd_complex; FAS2_18_no_1_fwd_complex; FAS3_4_no_1_fwd_complex; FAS3_6_no_1_fwd_complex; FAS3_8_no_1_fwd_complex; FAS3_10_no_1_fwd_complex; FAS3_12_no_1_fwd_complex; FAS3_14_no_1_fwd_complex; FAS3_16_no_1_fwd_complex; FAS3_18_no_1_fwd_complex; FAS4_4_no_1_fwd_complex; FAS4_6_no_1_fwd_complex; FAS4_8_no_1_fwd_complex; FAS4_10_no_1_fwd_complex; FAS4_12_no_1_fwd_complex; FAS4_14_no_1_fwd_complex; FAS4_16_no_1_fwd_complex; FAS4_18_no_1_fwd_complex; FAS5_12_no_1_fwd_complex; FAS5_14_no_1_fwd_complex; FAS5_16_no_1_fwd_complex; FAS5_18_no_1_fwd_complex; FAE1_14_no_1_fwd_complex; FAE1_16_no_1_fwd_complex; FAE1_18_no_1_fwd_complex; FAE1_20_no_1_fwd_complex; FAE1_22_no_1_fwd_complex; FAE1_22_no_2_fwd_complex; FAE1_22_no_3_fwd_complex; FAE1_24_no_1_fwd_complex; FAE1_24_no_2_fwd_complex; FAE1_24_no_3_fwd_complex; FAE1_26_no_1_fwd_complex; FAE2_14_no_1_fwd_complex; FAE2_16_no_1_fwd_complex; FAE2_18_no_1_fwd_complex; FAE2_20_no_1_fwd_complex; FAE2_22_no_1_fwd_complex; FAE2_24_no_1_fwd_complex; FAE2_26_no_1_fwd_complex; FAE3_14_no_1_fwd_complex; FAE3_16_no_1_fwd_complex; FAE3_18_no_1_fwd_complex; FAE3_20_no_1_fwd_complex; FAE3_22_no_1_fwd_complex; FAE3_24_no_1_fwd_complex; FAE3_26_no_1_fwd_complex; FAE4_14_no_1_fwd_complex; FAE4_16_no_1_fwd_complex; FAE4_18_no_1_fwd_complex; FAE4_20_no_1_fwd_complex; FAE4_22_no_1_fwd_complex; FAE4_24_no_1_fwd_complex; FAE4_26_no_1_fwd_complex; FA200COAabcp_no_1_fwd_complex; FA200COAabcp_no_2_fwd_complex; FA220COAabcp_no_1_fwd_complex; FA220COAabcp_no_2_fwd_complex; RMNDH_no_1_fwd_complex.

Boundary reactions, cytoplasm, leaves the system: RMNDH_no_1_rvs_complex; RHAMLAC_no_1_fwd_complex; RHAMLAC_no_1_rvs_complex; RHAMDH_no_1_fwd_complex; KDRALD_no_1_fwd_complex; DHAKx_no_1_fwd_complex; FBAx_no_1_fwd_complex; FBAx_no_1_rvs_complex; FBAx_no_2_fwd_complex; FBAx_no_2_rvs_complex; FBPx_no_1_fwd_complex; TKT2x_no_1_fwd_complex; TKT2x_no_1_rvs_complex; TKT2x_no_2_fwd_complex; TKT2x_no_2_rvs_complex; FBA3x_no_1_fwd_complex; FBA3x_no_1_rvs_complex; FBA3x_no_2_fwd_complex; FBA3x_no_2_rvs_complex; FBA3x_no_3_fwd_complex; FBA3x_no_3_rvs_complex; SHBPH_no_1_fwd_complex; TKT1x_no_1_fwd_complex; TKT1x_no_1_rvs_complex; TKT1x_no_2_fwd_complex; TKT1x_no_2_rvs_complex; TKT1x_no_3_fwd_complex; TKT1x_no_3_rvs_complex; RPIx_no_1_fwd_complex; RPIx_no_1_rvs_complex; RPIx_no_2_fwd_complex; RPIx_no_2_rvs_complex; PAS_chr2-1_0850_sp; sec_RAC_complex; sec_Sgt2_Get4_Get5_complex; sec_Get3_complex; sec_Dsk2p_Rad23p_Png1p_Uba1p_complex; sec_Dsk2p_Rad23p_Uba1p_complex; sec_Apl6p_Aps3p_Apm3p_Apl5p_Vam3p_Clc1p_Chc1p_Arf1p_Swa2p_Vps1p_complex; sec_Gga1p_Gga2p_Arf1p_Apl4p_Apl2p_Apm1p_Aps1p_Chc1p_Clc1p_Pep12p_Vps45p_Vps5p_Swa2p_complex; sec_Vps4p_Vps27p_Apl6p_Aps3p_Apm3p_Apl5p_Vam3p_complex; sec_Arf1p_Sec3p_Sec5p_Sec6p_Sec8p_Sec10p_Sec15p_Exo70p_Exo84p_Sec4p_Chc1p_Clc1p_complex; sec_Arf1p_Pep12p_Swa2p_Chc1p_Clc1p_Apl4p_Apl2p_Apm1p_Aps1p_complex; sec_Vps1p_Chc1p_Clc1p_complex; Mach_Ribosome_complex; Mach_Ribosome_Assembly_Factors_complex; Mach_proteasome_complex; dummyER_folding; dummyER_sp; dummy.

Boundary reactions, cytoplasm, closed by default: AT250_GQ_6803479_misfolding; AT250_GQ_6803809_misfolding; AT250_GQ_6804502_misfolding; AT250_GQ_6805214_misfolding; PAS_FragB_0008_misfolding; PAS_FragB_0061_misfolding; PAS_FragB_0064_misfolding; PAS_FragD_0026_misfolding; PAS_c034_0014_misfolding; PAS_c121_0009_misfolding; PAS_c131_0017_misfolding; PAS_c131_0021_misfolding; PAS_chr1-1_0005_misfolding; PAS_chr1-1_0006_misfolding; PAS_chr1-1_0008_misfolding; PAS_chr1-1_0054_misfolding; PAS_chr1-1_0062_misfolding; PAS_chr1-1_0067_misfolding; PAS_chr1-1_0072_misfolding; PAS_chr1-1_0079_misfolding; PAS_chr1-1_0107_misfolding; PAS_chr1-1_0111_misfolding; PAS_chr1-1_0114_misfolding; PAS_chr1-1_0132_misfolding; PAS_chr1-1_0163_misfolding; PAS_chr1-1_0164_misfolding; PAS_chr1-1_0184_misfolding; PAS_chr1-1_0195_misfolding; PAS_chr1-1_0262_misfolding; PAS_chr1-1_0275_misfolding; PAS_chr1-1_0277_misfolding; PAS_chr1-1_0280_misfolding; PAS_chr1-1_0282_misfolding; PAS_chr1-1_0299_misfolding; PAS_chr1-1_0309_misfolding; PAS_chr1-1_0313_misfolding; PAS_chr1-1_0323_misfolding; PAS_chr1-1_0324_misfolding; PAS_chr1-1_0357_misfolding; PAS_chr1-1_0360_misfolding; PAS_chr1-1_0373_misfolding; PAS_chr1-1_0389_misfolding; PAS_chr1-1_0390_misfolding; PAS_chr1-1_0394_misfolding; PAS_chr1-1_0397_misfolding; PAS_chr1-1_0402_misfolding; PAS_chr1-1_0424_misfolding; PAS_chr1-1_0427_misfolding; PAS_chr1-1_0430_misfolding; PAS_chr1-1_0436_misfolding; PAS_chr1-1_0448_misfolding; PAS_chr1-1_0457_misfolding; PAS_chr1-1_0490_misfolding; PAS_chr1-3_0016_misfolding; PAS_chr1-3_0023_misfolding; PAS_chr1-3_0028_misfolding; PAS_chr1-3_0029_misfolding; PAS_chr1-3_0033_misfolding; PAS_chr1-3_0054_misfolding; PAS_chr1-3_0078_misfolding; PAS_chr1-3_0100_misfolding; PAS_chr1-3_0122_misfolding; PAS_chr1-3_0130_misfolding; PAS_chr1-3_0187_misfolding; PAS_chr1-3_0191_misfolding; PAS_chr1-3_0195_misfolding; PAS_chr1-3_0211_misfolding; PAS_chr1-3_0239_misfolding; PAS_chr1-3_0240_misfolding; PAS_chr1-4_0003_misfolding; PAS_chr1-4_0009_misfolding; PAS_chr1-4_0015_misfolding; PAS_chr1-4_0042_misfolding; PAS_chr1-4_0047_misfolding; PAS_chr1-4_0049_misfolding; PAS_chr1-4_0074_misfolding; PAS_chr1-4_0075_misfolding; PAS_chr1-4_0082_misfolding; PAS_chr1-4_0083_misfolding; PAS_chr1-4_0095_misfolding; PAS_chr1-4_0110_misfolding; PAS_chr1-4_0139_misfolding; PAS_chr1-4_0141_misfolding; PAS_chr1-4_0144_misfolding; PAS_chr1-4_0150_misfolding; PAS_chr1-4_0153_misfolding; PAS_chr1-4_0160_misfolding; PAS_chr1-4_0181_misfolding; PAS_chr1-4_0188_misfolding; PAS_chr1-4_0198_misfolding; PAS_chr1-4_0218_misfolding; PAS_chr1-4_0222_misfolding; PAS_chr1-4_0234_misfolding; PAS_chr1-4_0249_misfolding; PAS_chr1-4_0253_misfolding; PAS_chr1-4_0264_misfolding; PAS_chr1-4_0292_misfolding; PAS_chr1-4_0293_misfolding; PAS_chr1-4_0295_misfolding; PAS_chr1-4_0303_misfolding; PAS_chr1-4_0314_misfolding; PAS_chr1-4_0329_misfolding; PAS_chr1-4_0338_misfolding; PAS_chr1-4_0380_misfolding; PAS_chr1-4_0390_misfolding; PAS_chr1-4_0392_misfolding; PAS_chr1-4_0393_misfolding; PAS_chr1-4_0429_misfolding; PAS_chr1-4_0447_misfolding; PAS_chr1-4_0450_misfolding; PAS_chr1-4_0463_misfolding; PAS_chr1-4_0489_misfolding; PAS_chr1-4_0496_misfolding; PAS_chr1-4_0519_misfolding; PAS_chr1-4_0524_misfolding; PAS_chr1-4_0534_misfolding; PAS_chr1-4_0545_misfolding; PAS_chr1-4_0551_misfolding; PAS_chr1-4_0561_misfolding; PAS_chr1-4_0566_misfolding; PAS_chr1-4_0579_misfolding; PAS_chr1-4_0598_misfolding; PAS_chr1-4_0604_misfolding; PAS_chr1-4_0608_misfolding; PAS_chr1-4_0644_misfolding; PAS_chr1-4_0659_misfolding; PAS_chr1-4_0669_misfolding; PAS_chr1-4_0697_misfolding; PAS_chr2-1_0011_misfolding; PAS_chr2-1_0014_misfolding; PAS_chr2-1_0016_misfolding; PAS_chr2-1_0037_misfolding; PAS_chr2-1_0047_misfolding; PAS_chr2-1_0060_misfolding; PAS_chr2-1_0067_misfolding; PAS_chr2-1_0093_misfolding; PAS_chr2-1_0101_misfolding; PAS_chr2-1_0107_misfolding; PAS_chr2-1_0110_misfolding; PAS_chr2-1_0115_misfolding; PAS_chr2-1_0121_misfolding; PAS_chr2-1_0158_misfolding; PAS_chr2-1_0160_misfolding; PAS_chr2-1_0173_misfolding; PAS_chr2-1_0178_misfolding; PAS_chr2-1_0191_misfolding; PAS_chr2-1_0198_misfolding; PAS_chr2-1_0202_misfolding; PAS_chr2-1_0209_misfolding; PAS_chr2-1_0221_misfolding.

Boundary reactions, cytoplasm, closed by default: PAS_chr2-1_0223_misfolding; PAS_chr2-1_0224_misfolding; PAS_chr2-1_0246_misfolding; PAS_chr2-1_0269_misfolding; PAS_chr2-1_0273_misfolding; PAS_chr2-1_0292_misfolding; PAS_chr2-1_0308_misfolding; PAS_chr2-1_0311_misfolding; PAS_chr2-1_0313_misfolding; PAS_chr2-1_0343_misfolding; PAS_chr2-1_0346_misfolding; PAS_chr2-1_0358_misfolding; PAS_chr2-1_0360_misfolding; PAS_chr2-1_0368_misfolding; PAS_chr2-1_0391_misfolding; PAS_chr2-1_0402_misfolding; PAS_chr2-1_0415_misfolding; PAS_chr2-1_0422_misfolding; PAS_chr2-1_0424_misfolding; PAS_chr2-1_0437_misfolding; PAS_chr2-1_0453_misfolding; PAS_chr2-1_0472_misfolding; PAS_chr2-1_0473_misfolding; PAS_chr2-1_0478_misfolding; PAS_chr2-1_0487_misfolding; PAS_chr2-1_0533_misfolding; PAS_chr2-1_0543_misfolding; PAS_chr2-1_0547_misfolding; PAS_chr2-1_0557_misfolding; PAS_chr2-1_0573_misfolding; PAS_chr2-1_0577_misfolding; PAS_chr2-1_0593_misfolding; PAS_chr2-1_0612_misfolding; PAS_chr2-1_0615_misfolding; PAS_chr2-1_0626_misfolding; PAS_chr2-1_0628_misfolding; PAS_chr2-1_0637_misfolding; PAS_chr2-1_0652_misfolding; PAS_chr2-1_0657_misfolding; PAS_chr2-1_0660_misfolding; PAS_chr2-1_0667_misfolding; PAS_chr2-1_0679_misfolding; PAS_chr2-1_0681_misfolding; PAS_chr2-1_0684_misfolding; PAS_chr2-1_0710_misfolding; PAS_chr2-1_0736_misfolding; PAS_chr2-1_0749_misfolding; PAS_chr2-1_0752_misfolding; PAS_chr2-1_0767_misfolding; PAS_chr2-1_0769_misfolding; PAS_chr2-1_0770_misfolding; PAS_chr2-1_0771_misfolding; PAS_chr2-1_0775_misfolding; PAS_chr2-1_0777_misfolding; PAS_chr2-1_0785_misfolding; PAS_chr2-1_0870_misfolding; PAS_chr2-1_0871_misfolding; PAS_chr2-1_0885_misfolding; PAS_chr2-2_0024_misfolding; PAS_chr2-2_0034_misfolding; PAS_chr2-2_0053_misfolding; PAS_chr2-2_0059_misfolding; PAS_chr2-2_0060_misfolding; PAS_chr2-2_0070_misfolding; PAS_chr2-2_0075_misfolding; PAS_chr2-2_0112_misfolding; PAS_chr2-2_0113_misfolding; PAS_chr2-2_0137_misfolding; PAS_chr2-2_0142_misfolding; PAS_chr2-2_0145_misfolding; PAS_chr2-2_0159_misfolding; PAS_chr2-2_0162_misfolding; PAS_chr2-2_0174_misfolding; PAS_chr2-2_0177_misfolding; PAS_chr2-2_0182_misfolding; PAS_chr2-2_0204_misfolding; PAS_chr2-2_0219_misfolding; PAS_chr2-2_0227_misfolding; PAS_chr2-2_0238_misfolding; PAS_chr2-2_0267_misfolding; PAS_chr2-2_0288_misfolding; PAS_chr2-2_0302_misfolding; PAS_chr2-2_0309_misfolding; PAS_chr2-2_0311_misfolding; PAS_chr2-2_0314_misfolding; PAS_chr2-2_0317_misfolding; PAS_chr2-2_0318_misfolding; PAS_chr2-2_0322_misfolding; PAS_chr2-2_0329_misfolding; PAS_chr2-2_0337_misfolding; PAS_chr2-2_0359_misfolding; PAS_chr2-2_0382_misfolding; PAS_chr2-2_0402_misfolding; PAS_chr2-2_0408_misfolding; PAS_chr2-2_0423_misfolding; PAS_chr2-2_0437_misfolding; PAS_chr2-2_0446_misfolding; PAS_chr2-2_0480_misfolding; PAS_chr3_0006_misfolding; PAS_chr3_0014_misfolding; PAS_chr3_0039_misfolding; PAS_chr3_0052_misfolding; PAS_chr3_0062_misfolding; PAS_chr3_0082_misfolding; PAS_chr3_0085_misfolding; PAS_chr3_0095_misfolding; PAS_chr3_0144_misfolding; PAS_chr3_0156_misfolding; PAS_chr3_0165_misfolding; PAS_chr3_0166_misfolding; PAS_chr3_0167_misfolding; PAS_chr3_0188_misfolding; PAS_chr3_0199_misfolding; PAS_chr3_0216_misfolding; PAS_chr3_0230_misfolding; PAS_chr3_0253_misfolding; PAS_chr3_0257_misfolding; PAS_chr3_0262_misfolding; PAS_chr3_0277_misfolding; PAS_chr3_0281_misfolding; PAS_chr3_0283_misfolding; PAS_chr3_0285_misfolding; PAS_chr3_0294_misfolding; PAS_chr3_0330_misfolding; PAS_chr3_0342_misfolding; PAS_chr3_0349_misfolding; PAS_chr3_0354_misfolding; PAS_chr3_0361_misfolding; PAS_chr3_0366_misfolding; PAS_chr3_0376_misfolding; PAS_chr3_0377_misfolding; PAS_chr3_0381_misfolding; PAS_chr3_0388_misfolding; PAS_chr3_0399_misfolding; PAS_chr3_0403_misfolding; PAS_chr3_0406_misfolding; PAS_chr3_0410_misfolding; PAS_chr3_0417_misfolding; PAS_chr3_0446_misfolding; PAS_chr3_0447_misfolding; PAS_chr3_0448_misfolding; PAS_chr3_0449_misfolding; PAS_chr3_0456_misfolding; PAS_chr3_0471_misfolding; PAS_chr3_0506_misfolding; PAS_chr3_0510_misfolding; PAS_chr3_0512_misfolding; PAS_chr3_0528_misfolding; PAS_chr3_0566_misfolding; PAS_chr3_0569_misfolding.

Boundary reactions, cytoplasm, closed by default: PAS_chr3_0591_misfolding; PAS_chr3_0604_misfolding; PAS_chr3_0606_misfolding; PAS_chr3_0630_misfolding; PAS_chr3_0634_misfolding; PAS_chr3_0646_misfolding; PAS_chr3_0648_misfolding; PAS_chr3_0667_misfolding; PAS_chr3_0675_misfolding; PAS_chr3_0676_misfolding; PAS_chr3_0693_misfolding; PAS_chr3_0704_misfolding; PAS_chr3_0726_misfolding; PAS_chr3_0731_misfolding; PAS_chr3_0743_misfolding; PAS_chr3_0744_misfolding; PAS_chr3_0754_misfolding; PAS_chr3_0761_misfolding; PAS_chr3_0770_misfolding; PAS_chr3_0781_misfolding; PAS_chr3_0783_misfolding; PAS_chr3_0788_misfolding; PAS_chr3_0826_misfolding; PAS_chr3_0832_misfolding; PAS_chr3_0834_misfolding; PAS_chr3_0841_misfolding; PAS_chr3_0842_misfolding; PAS_chr3_0843_misfolding; PAS_chr3_0867_misfolding; PAS_chr3_0870_misfolding; PAS_chr3_0876_misfolding; PAS_chr3_0881_misfolding; PAS_chr3_0887_misfolding; PAS_chr3_0890_misfolding; PAS_chr3_0899_misfolding; PAS_chr3_0915_misfolding; PAS_chr3_0918_misfolding; PAS_chr3_0932_misfolding; PAS_chr3_0936_misfolding; PAS_chr3_0943_misfolding; PAS_chr3_0949_misfolding; PAS_chr3_0951_misfolding; PAS_chr3_0954_misfolding; PAS_chr3_0962_misfolding; PAS_chr3_0965_misfolding; PAS_chr3_0987_misfolding; PAS_chr3_0996_misfolding; PAS_chr3_1002_misfolding; PAS_chr3_1006_misfolding; PAS_chr3_1007_misfolding; PAS_chr3_1024_misfolding; PAS_chr3_1025_misfolding; PAS_chr3_1028_misfolding; PAS_chr3_1031_misfolding; PAS_chr3_1037_misfolding; PAS_chr3_1084_misfolding; PAS_chr3_1091_misfolding; PAS_chr3_1115_misfolding; PAS_chr3_1126_misfolding; PAS_chr3_1138_misfolding; PAS_chr3_1192_misfolding; PAS_chr3_1194_misfolding; PAS_chr3_1197_misfolding; PAS_chr3_1255_misfolding; PAS_chr4_0023_misfolding; PAS_chr4_0043_misfolding; PAS_chr4_0050_misfolding; PAS_chr4_0060_misfolding; PAS_chr4_0065_misfolding; PAS_chr4_0081_misfolding; PAS_chr4_0112_misfolding; PAS_chr4_0137_misfolding; PAS_chr4_0147_misfolding; PAS_chr4_0150_misfolding; PAS_chr4_0167_misfolding; PAS_chr4_0173_misfolding; PAS_chr4_0191_misfolding; PAS_chr4_0196_misfolding; PAS_chr4_0197_misfolding; PAS_chr4_0212_misfolding; PAS_chr4_0226_misfolding; PAS_chr4_0233_misfolding; PAS_chr4_0247_misfolding; PAS_chr4_0255_misfolding; PAS_chr4_0266_misfolding; PAS_chr4_0276_misfolding; PAS_chr4_0280_misfolding; PAS_chr4_0285_misfolding; PAS_chr4_0294_misfolding; PAS_chr4_0300_misfolding; PAS_chr4_0314_misfolding; PAS_chr4_0330_misfolding; PAS_chr4_0335_misfolding; PAS_chr4_0336_misfolding; PAS_chr4_0338_misfolding; PAS_chr4_0339_misfolding; PAS_chr4_0341_misfolding; PAS_chr4_0343_misfolding; PAS_chr4_0344_misfolding; PAS_chr4_0352_misfolding; PAS_chr4_0356_misfolding; PAS_chr4_0369_misfolding; PAS_chr4_0387_misfolding; PAS_chr4_0393_misfolding; PAS_chr4_0401_misfolding; PAS_chr4_0405_misfolding; PAS_chr4_0408_misfolding; PAS_chr4_0415_misfolding; PAS_chr4_0418_misfolding; PAS_chr4_0433_misfolding; PAS_chr4_0437_misfolding; PAS_chr4_0470_misfolding; PAS_chr4_0478_misfolding; PAS_chr4_0522_misfolding; PAS_chr4_0550_misfolding; PAS_chr4_0576_misfolding; PAS_chr4_0578_misfolding; PAS_chr4_0593_misfolding; PAS_chr4_0613_misfolding; PAS_chr4_0624_misfolding; PAS_chr4_0648_misfolding; PAS_chr4_0664_misfolding; PAS_chr4_0665_misfolding; PAS_chr4_0677_misfolding; PAS_chr4_0684_misfolding; PAS_chr4_0700_misfolding; PAS_chr4_0703_misfolding; PAS_chr4_0709_misfolding; PAS_chr4_0730_misfolding; PAS_chr4_0731_misfolding; PAS_chr4_0736_misfolding; PAS_chr4_0783_misfolding; PAS_chr4_0785_misfolding; PAS_chr4_0786_misfolding; PAS_chr4_0790_misfolding; PAS_chr4_0815_misfolding; PAS_chr4_0816_misfolding; PAS_chr4_0818_misfolding; PAS_chr4_0826_misfolding; PAS_chr4_0842_misfolding; PAS_chr4_0847_misfolding; PAS_chr4_0865_misfolding; PAS_chr4_0907_misfolding; PAS_chr4_0912_misfolding; PAS_chr4_0922_misfolding; PAS_chr4_0925_misfolding; PAS_chr4_0940_misfolding; PAS_chr4_0968_misfolding; PAS_chr4_0974_misfolding; PAS_chr4_0988_misfolding.

Boundary reactions, cytoplasm, closed by default: PAS_chr4_0990_misfolding; PAS_chr4_0996_misfolding; PAS_FragB_0049_misfolding; PAS_chr1-1_0036_misfolding; PAS_chr1-1_0048_misfolding; PAS_chr1-1_0150_misfolding; PAS_chr1-1_0180_misfolding; PAS_chr1-1_0181_misfolding; PAS_chr1-1_0294_misfolding; PAS_chr1-1_0367_misfolding; PAS_chr1-3_0053_misfolding; PAS_chr1-3_0057_misfolding; PAS_chr1-3_0140_misfolding; PAS_chr1-4_0010_misfolding; PAS_chr1-4_0034_misfolding; PAS_chr1-4_0113_misfolding; PAS_chr1-4_0134_misfolding; PAS_chr1-4_0158_misfolding; PAS_chr1-4_0210_misfolding; PAS_chr1-4_0231_misfolding; PAS_chr1-4_0317_misfolding; PAS_chr1-4_0334_misfolding; PAS_chr1-4_0432_misfolding; PAS_chr1-4_0452_misfolding; PAS_chr1-4_0546_misfolding; PAS_chr1-4_0550_misfolding; PAS_chr2-1_0076_misfolding; PAS_chr2-1_0282_misfolding; PAS_chr2-1_0297_misfolding; PAS_chr2-1_0448_misfolding; PAS_chr2-1_0537_misfolding; PAS_chr2-1_0788_misfolding; PAS_chr2-1_0892_misfolding; PAS_chr2-2_0066_misfolding; PAS_chr2-2_0415_misfolding; PAS_chr3_0122_misfolding; PAS_chr3_0143_misfolding; PAS_chr3_0280_misfolding; PAS_chr3_0509_misfolding; PAS_chr3_0534_misfolding; PAS_chr3_0614_misfolding; PAS_chr3_0690_misfolding; PAS_chr3_0856_misfolding; PAS_chr3_0924_misfolding; PAS_chr3_0990_misfolding; PAS_chr3_1098_misfolding; PAS_chr4_0078_misfolding; PAS_chr4_0088_misfolding; PAS_chr4_0225_misfolding; PAS_chr4_0297_misfolding; PAS_chr4_0322_misfolding; PAS_chr4_0484_misfolding; PAS_chr4_0552_misfolding; PAS_chr4_0600_misfolding; PAS_chr4_0650_misfolding; PAS_chr4_0695_misfolding; PAS_chr4_0746_misfolding; PAS_chr4_0798_misfolding; PAS_chr4_0852_misfolding; AT250_GQ_6800282_misfolding; AT250_GQ_6803480_misfolding; AT250_GQ_6803631_misfolding; AT250_GQ_6804763_misfolding; AT250_GQ_6805098_misfolding; PAS_FragB_0036_misfolding; PAS_FragD_0013_misfolding; PAS_FragD_0014_misfolding; PAS_c034_0038_misfolding; PAS_c131_0011_misfolding; PAS_chr1-1_0031_misfolding; PAS_chr1-1_0076_misfolding; PAS_chr1-1_0183_misfolding; PAS_chr1-1_0186_misfolding; PAS_chr1-1_0189_misfolding; PAS_chr1-1_0199_misfolding; PAS_chr1-1_0216_misfolding; PAS_chr1-1_0219_misfolding; PAS_chr1-1_0236_misfolding; PAS_chr1-1_0283_misfolding; PAS_chr1-1_0302_misfolding; PAS_chr1-1_0337_misfolding; PAS_chr1-1_0345_misfolding; PAS_chr1-1_0363_misfolding; PAS_chr1-1_0364_misfolding; PAS_chr1-1_0382_misfolding; PAS_chr1-1_0439_misfolding; PAS_chr1-1_0446_misfolding; PAS_chr1-3_0034_misfolding; PAS_chr1-3_0068_misfolding; PAS_chr1-3_0101_misfolding; PAS_chr1-3_0115_misfolding; PAS_chr1-3_0151_misfolding; PAS_chr1-3_0193_misfolding; PAS_chr1-3_0258_misfolding; PAS_chr1-3_0300_misfolding; PAS_chr1-4_0063_misfolding; PAS_chr1-4_0117_misfolding; PAS_chr1-4_0235_misfolding; PAS_chr1-4_0239_misfolding; PAS_chr1-4_0262_misfolding; PAS_chr1-4_0275_misfolding; PAS_chr1-4_0352_misfolding; PAS_chr1-4_0353_misfolding; PAS_chr1-4_0412_misfolding; PAS_chr1-4_0422_misfolding; PAS_chr1-4_0461_misfolding; PAS_chr1-4_0471_misfolding; PAS_chr1-4_0491_misfolding; PAS_chr1-4_0504_misfolding; PAS_chr1-4_0507_misfolding; PAS_chr1-4_0521_misfolding; PAS_chr1-4_0567_misfolding; PAS_chr1-4_0589_misfolding; PAS_chr1-4_0680_misfolding; PAS_chr2-1_0022_misfolding; PAS_chr2-1_0086_misfolding; PAS_chr2-1_0087_misfolding; PAS_chr2-1_0105_misfolding; PAS_chr2-1_0122_misfolding; PAS_chr2-1_0164_misfolding; PAS_chr2-1_0188_misfolding; PAS_chr2-1_0222_misfolding; PAS_chr2-1_0267_misfolding; PAS_chr2-1_0291_misfolding; PAS_chr2-1_0362_misfolding; PAS_chr2-1_0380_misfolding; PAS_chr2-1_0410_misfolding; PAS_chr2-1_0482_misfolding; PAS_chr2-1_0483_misfolding; PAS_chr2-1_0486_misfolding; PAS_chr2-1_0584_misfolding; PAS_chr2-1_0597_misfolding; PAS_chr2-1_0634_misfolding; PAS_chr2-1_0656_misfolding; PAS_chr2-1_0658_misfolding; PAS_chr2-1_0728_misfolding; PAS_chr2-1_0779_misfolding; PAS_chr2-1_0783_misfolding; PAS_chr2-2_0054_misfolding; PAS_chr2-2_0073_misfolding; PAS_chr2-2_0106_misfolding; PAS_chr2-2_0109_misfolding; PAS_chr2-2_0229_misfolding; PAS_chr2-2_0247_misfolding; PAS_chr2-2_0257_misfolding; PAS_chr2-2_0326_misfolding; PAS_chr2-2_0341_misfolding; PAS_chr2-2_0412_misfolding; PAS_chr2-2_0476_misfolding; PAS_chr3_0038_misfolding.